AGORA2 Sarcina nov ERR1022347: Nucleotide interconversion
Organism: Sarcina nov ERR1022347
54 reactions and 26 genes.

1. 2,3-Cyclic UMP 3-nucleotidohydrolase, EC 3.1.4.16
   2,3-cyclic UMP(1-) + Water => 3-UMP(2-) + proton  (cytosol)
   Genes: ERR1022347.contigs.RAST.CDS.1466 or ERR1022347.contigs.RAST.CDS.1681 or ERR1022347.contigs.RAST.CDS.1465

2. 2,3-Cyclic CMP 3-nucleotidohydrolase, EC 3.1.4.16
   2,3-Cyclic CMP + Water => 3-cmp + proton  (cytosol)
   Genes: ERR1022347.contigs.RAST.CDS.1466 or ERR1022347.contigs.RAST.CDS.1681 or ERR1022347.contigs.RAST.CDS.1465

3. 2,3-Cyclic AMP 3-nucleotidohydrolase, EC 3.1.4.16
   2,3-Cyclic AMP + Water => 3-AMP(2-) + proton  (cytosol)
   Genes: ERR1022347.contigs.RAST.CDS.1465 or ERR1022347.contigs.RAST.CDS.1681 or ERR1022347.contigs.RAST.CDS.1466

4. 2,3-Cyclic GMP 3-nucleotidohydrolase, EC 3.1.4.16
   2,3-Cyclic GMP + Water => 3-GMP + proton  (cytosol)
   Genes: ERR1022347.contigs.RAST.CDS.1466 or ERR1022347.contigs.RAST.CDS.1681 or ERR1022347.contigs.RAST.CDS.1465

5. Adenylate Kinase, EC 2.7.4.3
   AMP + ATP <=> 2 ADP  (cytosol)
   Genes: ERR1022347.contigs.RAST.CDS.809

6. adenylate kinase (Inorganic triphosphate), EC 2.7.4.3
   AMP + triphosphate(5-) <=> ADP + Diphosphate  (cytosol)
   Genes: ERR1022347.contigs.RAST.CDS.809

7. ADPribose Diphosphatase, EC 3.6.1.13
   ADPribose + Water => AMP + 2 proton + alpha-D-Ribose 5-phosphate  (cytosol)
   Genes: ERR1022347.contigs.RAST.CDS.1328

8. Adenylosuccinate Synthase, EC 6.3.4.4
   L-aspartate + GTP + IMP => N6-(1,2-Dicarboxyethyl)-AMP + GDP + 2 proton + hydrogenphosphate  (cytosol)
   Genes: ERR1022347.contigs.RAST.CDS.184

9. 3, 5-Bisphosphate Nucleotidase, EC 3.1.3.7, 3.1.3.97
   Water + adenosine 3,5-bismonophosphate(4-) => AMP + hydrogenphosphate  (cytosol)

10. ATPcytidine 5-Phosphotransferase, EC 2.7.1.213, 2.7.1.48
   ATP + Cytidine => ADP + CMP + proton  (cytosol)
   Genes: ERR1022347.contigs.RAST.CDS.1287 or ERR1022347.contigs.RAST.CDS.1857

11. cytidine kinase (GTP), EC 2.7.1.213, 2.7.1.48
   Cytidine + GTP => CMP + GDP + proton  (cytosol)
   Genes: ERR1022347.contigs.RAST.CDS.1287 or ERR1022347.contigs.RAST.CDS.1857

12. Cytidylate Kinase (CMP), EC 2.7.4.14, 2.7.4.25
   ATP + CMP <=> ADP + CDP  (cytosol)
   Genes: ERR1022347.contigs.RAST.CDS.2246

13. Nucleoside-Diphosphate Kinase (ATP:CDP), EC 2.7.4.6
   ATP + CDP <=> ADP + CTP  (cytosol)
   Genes: ERR1022347.contigs.RAST.CDS.1491

14. ribonucleoside-triphosphate reductase (CTP), EC 1.17.4.2
   CTP + Reduced thioredoxin => dCTP + Water + Oxidized thioredoxin  (cytosol)
   Genes: ERR1022347.contigs.RAST.CDS.620 or ERR1022347.contigs.RAST.CDS.2614

15. Nucleoside-Diphosphate Kinase (ATP:dCDP), EC 2.7.4.6
   ATP + dCDP <=> ADP + dCTP  (cytosol)
   Genes: ERR1022347.contigs.RAST.CDS.1491

16. Ribonucleoside-Diphosphate Reductase (CDP), EC 1.17.4.1
   CDP + Reduced thioredoxin => dCDP + Water + Oxidized thioredoxin  (cytosol)
   Genes: ERR1022347.contigs.RAST.CDS.785 or ERR1022347.contigs.RAST.CDS.786

17. Cytidylate Kinase (dCMP), EC 2.7.4.13, 2.7.4.14, 2.7.4.25
   ATP + dCMP <=> ADP + dCDP  (cytosol)
   Genes: ERR1022347.contigs.RAST.CDS.2246

18. Deoxyuridine Kinase (ATP:Deoxyuridine), EC 2.7.1.145, 2.7.1.21
   ATP + Deoxyuridine => ADP + dUMP + proton  (cytosol)
   Genes: ERR1022347.contigs.RAST.CDS.1723

19. Deoxyuridine Phosphorylase, EC 2.4.2.1, 2.4.2.2, 2.4.2.3, 2.4.2.4
   Deoxyuridine + hydrogenphosphate <=> 2-Deoxy-D-ribose 1-phosphate + uracil  (cytosol)
   Genes: (ERR1022347.contigs.RAST.CDS.1911 or ERR1022347.contigs.RAST.CDS.885 or ERR1022347.contigs.RAST.CDS.632) or ERR1022347.contigs.RAST.CDS.1325

20. IMP Dehydrogenase, EC 1.1.1.205
   Water + IMP + Nicotinamide adenine dinucleotide => proton + Nicotinamide adenine dinucleotide - reduced + Xanthosine 5-phosphate  (cytosol)
   Genes: ERR1022347.contigs.RAST.CDS.682

21. GMP Synthase, EC 6.3.5.2
   ATP + L-glutamine + Water + Xanthosine 5-phosphate => AMP + L-glutamate + GMP + 2 proton + Diphosphate  (cytosol)

22. Guanylate Kinase (GMP:ATP), EC 2.7.4.8
   ATP + GMP <=> ADP + GDP  (cytosol)
   Genes: ERR1022347.contigs.RAST.CDS.1265 or ERR1022347.contigs.RAST.CDS.260

23. guanylate kinase (GMPdATP), EC 2.7.4.8
   dATP + GMP <=> dADP + GDP  (cytosol)
   Genes: ERR1022347.contigs.RAST.CDS.1265 or ERR1022347.contigs.RAST.CDS.260

24. Nucleoside-Diphosphate Kinase (ATP:dADP), EC 2.7.4.6
   ATP + dADP <=> ADP + dATP  (cytosol)
   Genes: ERR1022347.contigs.RAST.CDS.1491

25. ATP:AMP Phosphotransferase Ec:2.7.4.11
   ATP + dAMP(2-) <=> ADP + dADP  (cytosol)
   Genes: ERR1022347.contigs.RAST.CDS.809

26. 5-Nucleotidase (GMP), EC 3.1.3.5
   GMP + Water => Guanosine + hydrogenphosphate  (cytosol)
   Genes: ERR1022347.contigs.RAST.CDS.1465 or ERR1022347.contigs.RAST.CDS.1466

27. 5-Nucleotidase (XMP), EC 3.1.3.5
   Water + Xanthosine 5-phosphate => hydrogenphosphate + xanthosine  (cytosol)
   Genes: ERR1022347.contigs.RAST.CDS.1466 or ERR1022347.contigs.RAST.CDS.1465

28. Purine-Nucleoside Phosphorylase (Xanthosine), EC 2.4.2.-, 2.4.2.1
   hydrogenphosphate + xanthosine <=> alpha-D-Ribose 1-phosphate + Xanthine  (cytosol)
   Genes: ERR1022347.contigs.RAST.CDS.885 or ERR1022347.contigs.RAST.CDS.632 or ERR1022347.contigs.RAST.CDS.1911

29. Purine-Nucleoside Phosphorylase (Adenosine), EC 2.4.2.1
   Adenosine + hydrogenphosphate <=> Adenine + alpha-D-Ribose 1-phosphate  (cytosol)
   Genes: ERR1022347.contigs.RAST.CDS.1911 or ERR1022347.contigs.RAST.CDS.632 or ERR1022347.contigs.RAST.CDS.885

30. Nucleoside-Diphosphate Kinase (ATP:GDP), EC 2.7.4.6
   ATP + GDP <=> ADP + GTP  (cytosol)
   Genes: ERR1022347.contigs.RAST.CDS.1491

31. Nucleoside-Diphosphate Kinase (ATP:UDP), EC 2.7.4.6
   ATP + UDP <=> ADP + UTP  (cytosol)
   Genes: ERR1022347.contigs.RAST.CDS.1491

32. CTP Synthase (NH3), EC 6.3.4.2
   ATP + Ammonium + UTP => ADP + CTP + 2 proton + hydrogenphosphate  (cytosol)
   Genes: ERR1022347.contigs.RAST.CDS.1727

33. UTPcytidine 5-phosphotransferase, EC 2.7.1.48
   Cytidine + UTP => CMP + proton + UDP  (cytosol)
   Genes: ERR1022347.contigs.RAST.CDS.1287 or ERR1022347.contigs.RAST.CDS.1857

34. ribonucleoside-triphosphate reductase (UTP), EC 1.17.4.2
   Reduced thioredoxin + UTP => dUTP + Water + Oxidized thioredoxin  (cytosol)
   Genes: ERR1022347.contigs.RAST.CDS.620 or ERR1022347.contigs.RAST.CDS.2614

35. Nucleoside-Diphosphate Kinase (ATP:dUDP), EC 2.7.4.6
   ATP + dUDP <=> ADP + dUTP  (cytosol)
   Genes: ERR1022347.contigs.RAST.CDS.1491

36. 5-Nucleotidase (AMP), EC 3.1.3.5
   AMP + Water => Adenosine + hydrogenphosphate  (cytosol)
   Genes: ERR1022347.contigs.RAST.CDS.1465 or ERR1022347.contigs.RAST.CDS.1466

37. Ribonucleoside-Diphosphate Reductase (ADP), EC 1.17.4.1
   ADP + Reduced thioredoxin => dADP + Water + Oxidized thioredoxin  (cytosol)
   Genes: ERR1022347.contigs.RAST.CDS.785 or ERR1022347.contigs.RAST.CDS.786

38. Ribonucleoside-Diphosphate Reductase (GDP), EC 1.17.4.1
   GDP + Reduced thioredoxin => dGDP + Water + Oxidized thioredoxin  (cytosol)
   Genes: ERR1022347.contigs.RAST.CDS.785 or ERR1022347.contigs.RAST.CDS.786

39. Deoxyguanylate Kinase (dGMP:ATP), EC 2.7.4.12, 2.7.4.13, 2.7.4.8
   ATP + dGMP <=> ADP + dGDP  (cytosol)
   Genes: ERR1022347.contigs.RAST.CDS.260 or ERR1022347.contigs.RAST.CDS.1265

40. Nucleoside-Diphosphate Kinase (ATP:dGDP), EC 2.7.4.6
   ATP + dGDP <=> ADP + dGTP  (cytosol)
   Genes: ERR1022347.contigs.RAST.CDS.1491

41. Ribonucleoside-Diphosphate Reductase (UDP), EC 1.17.4.1
   Reduced thioredoxin + UDP => dUDP + Water + Oxidized thioredoxin  (cytosol)
   Genes: ERR1022347.contigs.RAST.CDS.785 or ERR1022347.contigs.RAST.CDS.786

42. ribonucleoside-triphosphate reductase (ATP), EC 1.17.4.2
   ATP + Reduced thioredoxin => dATP + Water + Oxidized thioredoxin  (cytosol)
   Genes: ERR1022347.contigs.RAST.CDS.2614 or ERR1022347.contigs.RAST.CDS.620

43. ribonucleoside-triphosphate reductase (GTP), EC 1.17.4.2
   GTP + Reduced thioredoxin => dGTP + Water + Oxidized thioredoxin  (cytosol)
   Genes: ERR1022347.contigs.RAST.CDS.2614 or ERR1022347.contigs.RAST.CDS.620

44. Thymidine Kinase (ATP:Thymidine), EC 2.7.1.145, 2.7.1.21
   ATP + Thymidine => ADP + dTMP + proton  (cytosol)
   Genes: ERR1022347.contigs.RAST.CDS.1723

45. DTMP Kinase, EC 2.7.4.12, 2.7.4.13, 2.7.4.9
   ATP + dTMP => ADP + dTDP  (cytosol)

46. Nucleoside-Diphosphate Kinase (ATP:dTDP), EC 2.7.4.6
   ATP + dTDP <=> ADP + dTTP  (cytosol)
   Genes: ERR1022347.contigs.RAST.CDS.1491

47. uridylate kinase (UMP), EC 2.7.4.22
   ATP + UMP => ADP + UDP  (cytosol)

48. ITPcytidine 5-phosphotransferase, EC 2.7.4.14
   Cytidine + ITP(3-) => CMP + proton + IDP(3-)  (cytosol)
   Genes: ERR1022347.contigs.RAST.CDS.2246

49. Nucleoside-Diphosphate Kinase (ATP:IDP), EC 2.7.4.6
   ATP + IDP(3-) <=> ADP + ITP(3-)  (cytosol)
   Genes: ERR1022347.contigs.RAST.CDS.1491

50. Deoxyadenosine Deaminase, EC 3.5.4.4
   2-deoxyadenosine + Water + proton => Deoxyinosine + Ammonium  (cytosol)
   Genes: ERR1022347.contigs.RAST.CDS.621 or ERR1022347.contigs.RAST.CDS.467

51. Deoxyadenosine Kinase, EC 2.7.1.145, 2.7.1.74, 2.7.1.76
   ATP + 2-deoxyadenosine => ADP + dAMP(2-) + proton  (cytosol)
   Genes: ERR1022347.contigs.RAST.CDS.338 and ERR1022347.contigs.RAST.CDS.338

52. 5-Nucleotidase (dAMP), EC 3.1.3.5, 3.1.3.89
   dAMP(2-) + Water => 2-deoxyadenosine + hydrogenphosphate  (cytosol)
   Genes: ERR1022347.contigs.RAST.CDS.1466 or ERR1022347.contigs.RAST.CDS.1465

53. 5-Nucleotidase (dGMP), EC 3.1.3.5, 3.1.3.89
   dGMP + Water => Deoxyguanosine + hydrogenphosphate  (cytosol)
   Genes: ERR1022347.contigs.RAST.CDS.1466 or ERR1022347.contigs.RAST.CDS.1465

54. ATP:Deoxyguanosine 5-Phosphotransferase, EC 2.7.1.113
   ATP + Deoxyguanosine => ADP + dGMP + proton  (cytosol)
   Genes: ERR1022347.contigs.RAST.CDS.338 and ERR1022347.contigs.RAST.CDS.338

Genes: ERR1022347.contigs.RAST.CDS.1466, ERR1022347.contigs.RAST.CDS.1681, ERR1022347.contigs.RAST.CDS.1465, ERR1022347.contigs.RAST.CDS.809, ERR1022347.contigs.RAST.CDS.1328, ERR1022347.contigs.RAST.CDS.184, ERR1022347.contigs.RAST.CDS.1727, ERR1022347.contigs.RAST.CDS.1287, ERR1022347.contigs.RAST.CDS.1857, ERR1022347.contigs.RAST.CDS.2246, ERR1022347.contigs.RAST.CDS.621, ERR1022347.contigs.RAST.CDS.467, ERR1022347.contigs.RAST.CDS.338, ERR1022347.contigs.RAST.CDS.260, ERR1022347.contigs.RAST.CDS.1265, ERR1022347.contigs.RAST.CDS.1723, ERR1022347.contigs.RAST.CDS.1911, ERR1022347.contigs.RAST.CDS.885, ERR1022347.contigs.RAST.CDS.632, ERR1022347.contigs.RAST.CDS.1325, ERR1022347.contigs.RAST.CDS.682, ERR1022347.contigs.RAST.CDS.1491, ERR1022347.contigs.RAST.CDS.785, ERR1022347.contigs.RAST.CDS.786, ERR1022347.contigs.RAST.CDS.2614, ERR1022347.contigs.RAST.CDS.620